# Biosynthesis of secondary metabolites - Mesotoga infera (part 2 of 2)
KEGG pathway minf01110
Organism: Mesotoga infera (Prokaryotes > Bacteria > Thermotogota > Mesotoga)
The steps and any description are KEGG's general ones. This genome's genes are matched to them by orthology.

Further reactions:
* 3-Phospho-D-glycerate <=> 3-Phospho-D-glyceroyl phosphate. ATP + 3-Phospho-D-glycerate <=> ADP + 3-Phospho-D-glyceroyl phosphate (R01512, EC 2.7.2.3). Catalysed by phosphoglycerate kinase: MESINF_2549.
* 3-Phospho-D-glycerate <=> 3-Phosphonooxypyruvate. 3-Phospho-D-glycerate + NAD+ <=> 3-Phosphonooxypyruvate + NADH + H+ (R01513, EC 1.1.1.95). Catalysed by D-3-phosphoglycerate dehydrogenase / 2-oxoglutarate reductase: MESINF_1104.
* L-Serine <=> Pyruvate. L-Serine <=> Pyruvate + Ammonia (R00220, EC 4.3.1.17). Catalysed by L-serine dehydratase: MESINF_1904, sdaAA (MESINF_1905).
* L-Serine <=> O-Phospho-L-serine. O-Phospho-L-serine + H2O <=> L-Serine + Orthophosphate (R00582, EC 3.1.3.3). Catalysed by phosphoserine phosphatase: MESINF_0380.
* L-Cystathionine <=> L-Homocysteine. L-Cystathionine + H2O <=> L-Homocysteine + Ammonia + Pyruvate (R01286, EC 4.4.1.13). Catalysed by cysteine-S-conjugate beta-lyase: patB (MESINF_0947), MESINF_2496.
* 2-Oxo-5-methylthiopentanoic acid <=> Homomethionine. 2-Oxo-5-methylthiopentanoic acid + L-Amino acid <=> Homomethionine + 2-Oxo acid (R08622, EC 2.6.1.-). Catalysed by branched-chain amino acid aminotransferase: ilvE.
* D-Glycerate <=> 2-Phospho-D-glycerate. D-Glycerate + ATP <=> 2-Phospho-D-glycerate + ADP (R08572, EC 2.7.1.165). Catalysed by glycerate 2-kinase: gck (MESINF_0202).
* 2-Phospho-D-glycerate <=> Phosphoenolpyruvate. 2-Phospho-D-glycerate <=> Phosphoenolpyruvate + H2O (R00658, EC 4.2.1.11). Catalysed by enolase 1/2/3: eno (MESINF_1903).
* 2-Phospho-D-glycerate <=> 3-Phospho-D-glycerate (R01518, EC 5.4.2.11, 5.4.2.12). Catalysed by 2,3-bisphosphoglycerate-dependent phosphoglycerate mutase: gpmA (MESINF_0462); 2,3-bisphosphoglycerate-independent phosphoglycerate mutase: MESINF_1423.
* Ammonia <=> Carbamoyl phosphate. ATP + Ammonia + HCO3- <=> ADP + Carbamoyl phosphate + H2O (R00150, EC 2.7.2.2). Catalysed by carbamate kinase: yqeA (MESINF_1845).
* Acarbose <=> Acarbose 7IV-phosphate. ATP + Acarbose <=> ADP + Acarbose 7IV-phosphate (R11184, EC 2.7.1.187). Catalysed by acarbose 7IV-phosphotransferase: MESINF_1227.
* L-Proline <=> (S)-1-Pyrroline-5-carboxylate. L-Proline + NAD+ <=> (S)-1-Pyrroline-5-carboxylate + NADH + H+ (R01248, EC 1.5.1.2). Catalysed by pyrroline-5-carboxylate reductase: MESINF_2524.
* L-Proline <=> (S)-1-Pyrroline-5-carboxylate. L-Proline + NADP+ <=> (S)-1-Pyrroline-5-carboxylate + NADPH + H+ (R01251, EC 1.5.1.2). Catalysed by pyrroline-5-carboxylate reductase: MESINF_2524.
* ATP + Glycerol <=> ADP + sn-Glycerol 3-phosphate (R00847, EC 2.7.1.30). Catalysed by glycerol kinase: glpK (MESINF_0269).
* Links Glycerol and Glycerone. Glycerol + NAD+ <=> Glycerone + NADH + H+ (R01034, EC 1.1.1.6). Catalysed by glycerol dehydrogenase: gldA (MESINF_1483).
* ADP <=> ATP. ATP + H2O <=> ADP + Orthophosphate (R00086, EC 3.6.1.15). Catalysed by nucleoside-triphosphatase: MESINF_1031.
* Phosphatidate <=> CDP-diacylglycerol. CTP + Phosphatidate <=> Diphosphate + CDP-diacylglycerol (R01799, EC 2.7.7.41). Catalysed by phosphatidate cytidylyltransferase: cdsA (MESINF_2011).
* Phosphatidate <=> 1-Acyl-sn-glycerol 3-phosphate. Phosphatidate + CoA <=> 1-Acyl-sn-glycerol 3-phosphate + Acyl-CoA (R02241, EC 2.3.1.51). Catalysed by 1-acyl-sn-glycerol-3-phosphate acyltransferase: MESINF_1835.
* 1,2-Diacyl-sn-glycerol <=> Phosphatidate. ATP + 1,2-Diacyl-sn-glycerol <=> ADP + Phosphatidate (R02240, EC 2.7.1.107). Catalysed by diacylglycerol kinase (ATP): MESINF_1642.
* ADP <=> ATP. ATP + NDP <=> ADP + Nucleoside triphosphate (R00331, EC 2.7.4.6). Catalysed by nucleoside-diphosphate kinase: ndk (MESINF_2687).
* L-Glutamate 5-semialdehyde <=> L-Glutamyl 5-phosphate. L-Glutamate 5-semialdehyde + Orthophosphate + NADP+ <=> L-Glutamyl 5-phosphate + NADPH + H+ (R03313, EC 1.2.1.41). Catalysed by glutamate-5-semialdehyde dehydrogenase: proA (MESINF_2523).
* L-Ornithine <=> Putrescine. L-Ornithine <=> Putrescine + CO2 (R00670, EC 4.1.1.17). Catalysed by ornithine decarboxylase: MESINF_1714.
* S-Adenosylmethioninamine + Putrescine <=> Spermidine. S-Adenosylmethioninamine + Putrescine <=> 5'-Methylthioadenosine + Spermidine (R01920, EC 2.5.1.16). Catalysed by spermidine synthase: speE (MESINF_0221).
* sn-Glycerol 3-phosphate <=> Glycerone phosphate. sn-Glycerol 3-phosphate + FAD <=> Glycerone phosphate + FADH2 (R00848, EC 1.1.5.3). Catalysed by glycerol-3-phosphate dehydrogenase: MESINF_2181.
* sn-Glycerol 3-phosphate <=> 1-Acyl-sn-glycerol 3-phosphate. Acyl phosphate + sn-Glycerol 3-phosphate <=> 1-Acyl-sn-glycerol 3-phosphate + Orthophosphate (R12241, EC 2.3.1.275). Catalysed by acyl phosphate:glycerol-3-phosphate acyltransferase: plsY (MESINF_1408), plsY (MESINF_2033), plsY (MESINF_2620).
* D-Ribulose 5-phosphate <=> D-Xylulose 5-phosphate (R01529, EC 5.1.3.1). Catalysed by ribulose-phosphate 3-epimerase: rpe (MESINF_0390).
* D-Fructose 6-phosphate <=> D-Fructose 1,6-bisphosphate. ATP + D-Fructose 6-phosphate <=> ADP + D-Fructose 1,6-bisphosphate (R00756, EC 2.7.1.11). Catalysed by 6-phosphofructokinase 1: pfkA (MESINF_1997); 6-phosphofructokinase 2: MESINF_0601; ATP-dependent phosphofructokinase / diphosphate-dependent phosphofructokinase: MESINF_2195, pfp (MESINF_2741).
* D-Fructose 1,6-bisphosphate <=> Glycerone phosphate + D-Glyceraldehyde 3-phosphate (R01068, EC 4.1.2.13). Catalysed by fructose-bisphosphate aldolase, class II: kbaY (MESINF_0856), fba (MESINF_2207); fructose-bisphosphate aldolase, class I: MESINF_0499; fructose-bisphosphate aldolase / 2-amino-3,7-dideoxy-D-threo-hept-6-ulosonate synthase: MESINF_1405.
* D-Glyceraldehyde 3-phosphate <=> Glycerone phosphate (R01015, EC 5.3.1.1). Catalysed by triosephosphate isomerase (TIM): MESINF_2548.
* D-Glyceraldehyde 3-phosphate <=> 3-Phospho-D-glyceroyl phosphate. D-Glyceraldehyde 3-phosphate + Orthophosphate + NAD+ <=> 3-Phospho-D-glyceroyl phosphate + NADH + H+ (R01061, EC 1.2.1.12). Catalysed by glyceraldehyde 3-phosphate dehydrogenase (phosphorylating): gapA (MESINF_2550).
* D-Glyceraldehyde 3-phosphate + D-Fructose 6-phosphate <=> D-Erythrose 4-phosphate + D-Xylulose 5-phosphate. D-Fructose 6-phosphate + D-Glyceraldehyde 3-phosphate <=> D-Erythrose 4-phosphate + D-Xylulose 5-phosphate (R01067, EC 2.2.1.1). Catalysed by transketolase: MESINF_2684.
* D-Glyceraldehyde 3-phosphate + Sedoheptulose 7-phosphate <=> D-Xylulose 5-phosphate + D-Ribose 5-phosphate. Sedoheptulose 7-phosphate + D-Glyceraldehyde 3-phosphate <=> D-Ribose 5-phosphate + D-Xylulose 5-phosphate (R01641, EC 2.2.1.1). Catalysed by transketolase: MESINF_2684.
* D-Ribose 5-phosphate <=> 5-Phospho-alpha-D-ribose 1-diphosphate. ATP + D-Ribose 5-phosphate <=> AMP + 5-Phospho-alpha-D-ribose 1-diphosphate (R01049, EC 2.7.6.1). Catalysed by ribose-phosphate pyrophosphokinase: prsA (MESINF_0205).
* D-Ribose 5-phosphate <=> D-Ribulose 5-phosphate (R01056, EC 5.3.1.6). Catalysed by ribose 5-phosphate isomerase B: rpiB (MESINF_2100).
* D-Glyceraldehyde 3-phosphate + Sedoheptulose 7-phosphate <=> D-Erythrose 4-phosphate + D-Fructose 6-phosphate. Sedoheptulose 7-phosphate + D-Glyceraldehyde 3-phosphate <=> D-Erythrose 4-phosphate + D-Fructose 6-phosphate (R08575, EC 2.2.1.2). Catalysed by transaldolase: tal (MESINF_0322).
* D-Fructose 6-phosphate <=> D-Fructose 1,6-bisphosphate. D-Fructose 1,6-bisphosphate + H2O <=> D-Fructose 6-phosphate + Orthophosphate (R00762, EC 3.1.3.11). Catalysed by fructose-1,6-bisphosphatase II: glpX (MESINF_2526).
* L-Aspartate 4-semialdehyde + 6-Deoxy-5-ketofructose 1-phosphate <=> 2-Amino-3,7-dideoxy-D-threo-hept-6-ulosonic acid. L-Aspartate 4-semialdehyde + 6-Deoxy-5-ketofructose 1-phosphate <=> 2-Amino-3,7-dideoxy-D-threo-hept-6-ulosonic acid + Hydroxypyruvaldehyde phosphate (R08568, EC 2.2.1.10). Catalysed by fructose-bisphosphate aldolase / 2-amino-3,7-dideoxy-D-threo-hept-6-ulosonate synthase: MESINF_1405.
* D-Fructose 6-phosphate <=> D-Fructose 1,6-bisphosphate. Diphosphate + D-Fructose 6-phosphate <=> Orthophosphate + D-Fructose 1,6-bisphosphate (R00764, EC 2.7.1.90). Catalysed by ATP-dependent phosphofructokinase / diphosphate-dependent phosphofructokinase: MESINF_2195, pfp.
* L-2-Aminoadipate <=> 2-Oxoadipate. L-2-Aminoadipate + 2-Oxoglutarate <=> 2-Oxoadipate + L-Glutamate (R01939, EC 2.6.1.39). Catalysed by 2-aminoadipate transaminase: MESINF_0196.
* 2-Oxoadipate <=> Glutaryl-CoA. 2-Oxoadipate + CoA + NAD+ <=> Glutaryl-CoA + CO2 + NADH + H+ (R01933, EC 1.2.1.-). Catalysed by dihydrolipoyl dehydrogenase: MESINF_2674.
* Indole <=> L-Tryptophan. L-Serine + Indole <=> L-Tryptophan + H2O (R00674, EC 4.2.1.20). Catalysed by tryptophan synthase beta chain: trpB.
* 2,3,4,5-Tetrahydrodipicolinate <=> N-Acetyl-L-2-amino-6-oxopimelate. 2,3,4,5-Tetrahydrodipicolinate + Acetyl-CoA + H2O <=> N-Acetyl-L-2-amino-6-oxopimelate + CoA (R04364, EC 2.3.1.89). Catalysed by tetrahydrodipicolinate N-acetyltransferase: dapH (MESINF_0043).
* L-Arginine <=> Agmatine. L-Arginine <=> Agmatine + CO2 (R00566, EC 4.1.1.19). Catalysed by arginine decarboxylase: MESINF_2556.
* Prephenate <=> 3-(4-Hydroxyphenyl)pyruvate. Prephenate + NAD+ <=> 3-(4-Hydroxyphenyl)pyruvate + CO2 + NADH + H+ (R01728, EC 1.3.1.12). Catalysed by prephenate dehydrogenase: MESINF_2224.
* D-Glucose 1-phosphate <=> alpha-D-Glucose 6-phosphate (R00959, EC 5.4.2.2). Catalysed by phosphoglucomutase: pgcA (MESINF_0367), pgcA (MESINF_1921).
* alpha-D-Glucose 6-phosphate <=> beta-D-Glucose 6-phosphate (R02739, EC 5.3.1.9). Catalysed by glucose-6-phosphate isomerase: pgi (MESINF_2165).
* alpha-D-Glucose 6-phosphate <=> beta-D-Fructose 6-phosphate (R02740, EC 5.3.1.9). Catalysed by glucose-6-phosphate isomerase: pgi.
* alpha-D-Glucose 6-phosphate <=> D-Fructose 6-phosphate (R13199, EC 5.3.1.9). Catalysed by glucose-6-phosphate isomerase: pgi.
* D-Glucose 1-phosphate <=> D-Glucose 6-phosphate (R08639, EC 5.4.2.2). Catalysed by phosphoglucomutase: pgcA.
* D-Glucose 6-phosphate <=> D-Glucose. ATP + D-Glucose <=> ADP + D-Glucose 6-phosphate (R00299, EC 2.7.1.2). Catalysed by glucokinase: MESINF_0117, MESINF_0320, MESINF_1150, MESINF_1504.
* D-Glucose 6-phosphate <=> D-Fructose 6-phosphate (R00771, EC 5.3.1.9). Catalysed by glucose-6-phosphate isomerase: pgi.
* 1D-myo-Inositol 3-phosphate <=> myo-Inositol. 1D-myo-Inositol 3-phosphate + H2O <=> myo-Inositol + Orthophosphate (R01187, EC 3.1.3.25). Catalysed by myo-inositol-1(or 4)-monophosphatase: MESINF_2431.
* Starch <=> D-Glucose 1-phosphate. Starch + Orthophosphate <=> Amylose + D-Glucose 1-phosphate (R02111, EC 2.4.1.1). Catalysed by glycogen phosphorylase: MESINF_0244; pullulanase: pulA (MESINF_2218).
* Starch <=> Maltose + Dextrin. Starch <=> Dextrin + Maltose (R02112, EC 3.2.1.133). Catalysed by cyclomaltodextrinase / maltogenic alpha-amylase / neopullulanase: MESINF_0819, MESINF_1008, MESINF_1049, MESINF_2173.
* Maltodextrin <=> Maltose. Maltodextrin + H2O <=> Maltose (R11262, EC 3.2.1.133). Catalysed by cyclomaltodextrinase / maltogenic alpha-amylase / neopullulanase: MESINF_0819, MESINF_1008, MESINF_1049, MESINF_2173.
* L-Threonine <=> Glycine. L-Threonine <=> Glycine + Acetaldehyde (R00751, EC 4.1.2.48). Catalysed by threonine aldolase: ltaA (MESINF_1210).
* Penicillin <=> 6-Aminopenicillanate. Penicillin + H2O <=> Carboxylate + 6-Aminopenicillanate (R02170, EC 3.5.1.11). Catalysed by penicillin G amidase: MESINF_1516.
* Aminofructose 6-phosphate <=> Iminoerythrose 4-phosphate. Aminofructose 6-phosphate + D-Ribose 5-phosphate <=> Iminoerythrose 4-phosphate + Sedoheptulose 7-phosphate (R06590, EC 2.2.1.1). Catalysed by transketolase: MESINF_2684.
* AMP <=> ADP. ATP + AMP <=> 2 ADP (R00127, EC 2.7.4.3). Catalysed by adenylate kinase: adk (MESINF_0331).
* IMP <=> 1-(5'-Phosphoribosyl)-5-formamido-4-imidazolecarboxamide. IMP + H2O <=> 1-(5'-Phosphoribosyl)-5-formamido-4-imidazolecarboxamide (R01127, EC 3.5.4.10). Catalysed by phosphoribosylaminoimidazolecarboxamide formyltransferase / IMP cyclohydrolase: purH (MESINF_0563), MESINF_0619.
* IMP <=> Xanthosine 5'-phosphate. IMP + NAD+ + H2O <=> Xanthosine 5'-phosphate + NADH + H+ (R01130, EC 1.1.1.205). Catalysed by IMP dehydrogenase: guaB (MESINF_2068).
* Xanthosine 5'-phosphate <=> Xanthine. Xanthosine 5'-phosphate + Diphosphate <=> Xanthine + 5-Phospho-alpha-D-ribose 1-diphosphate (R02142, EC 2.4.2.22, 2.4.2.8). Catalysed by hypoxanthine phosphoribosyltransferase: MESINF_2084; xanthine phosphoribosyltransferase: xpt (MESINF_0458).
* Xanthosine 5'-phosphate <=> Xanthosine. Xanthosine 5'-phosphate + H2O <=> Xanthosine + Orthophosphate (R02719, EC 3.1.3.5). Catalysed by 5'/3'-nucleotidase: surE (MESINF_1040), surE (MESINF_2553); 5'-nucleotidase / UDP-sugar diphosphatase: MESINF_1386, nutA (MESINF_2693).
* Xanthosine <=> Xanthine. Xanthosine + Orthophosphate <=> Xanthine + alpha-D-Ribose 1-phosphate (R02297, EC 2.4.2.1). Catalysed by purine-nucleoside phosphorylase: punA (MESINF_1806), punA (MESINF_1896).
* L-Asparagine <=> L-Aspartate. L-Asparagine + H2O <=> L-Aspartate + Ammonia (R00485, EC 3.5.1.1). Catalysed by L-asparaginase / beta-aspartyl-peptidase: MESINF_1411.
* L-Asparagine <=> L-Aspartate. ATP + L-Aspartate + L-Glutamine + H2O <=> AMP + Diphosphate + L-Asparagine + L-Glutamate (R00578, EC 6.3.5.4). Catalysed by asparagine synthase (glutamine-hydrolysing): MESINF_0944.
* 5-Phosphoribosylamine <=> 5-Phospho-alpha-D-ribose 1-diphosphate. 5-Phosphoribosylamine + Diphosphate + L-Glutamate <=> L-Glutamine + 5-Phospho-alpha-D-ribose 1-diphosphate + H2O (R01072, EC 2.4.2.14). Catalysed by amidophosphoribosyltransferase: purF (MESINF_0560).
* L-Leucine <=> 4-Methyl-2-oxopentanoate. L-Leucine + 2-Oxoglutarate <=> 4-Methyl-2-oxopentanoate + L-Glutamate (R01090, EC 2.6.1.42). Catalysed by branched-chain amino acid aminotransferase: ilvE.
* beta-D-Glucose <=> beta-D-Glucose 6-phosphate. ATP + beta-D-Glucose <=> ADP + beta-D-Glucose 6-phosphate (R01600, EC 2.7.1.2). Catalysed by glucokinase: MESINF_0117, MESINF_0320, MESINF_1150, MESINF_1504.
* Apo-[acyl-carrier protein] <=> Acyl-carrier protein. CoA + Apo-[acyl-carrier protein] <=> Adenosine 3',5'-bisphosphate + Acyl-carrier protein (R01625, EC 2.7.8.7). Catalysed by holo-[acyl-carrier protein] synthase: acpS (MESINF_0305).
* alpha-D-Glucose <=> alpha-D-Glucose 6-phosphate. ATP + alpha-D-Glucose <=> ADP + alpha-D-Glucose 6-phosphate (R01786, EC 2.7.1.2). Catalysed by glucokinase: MESINF_0117, MESINF_0320, MESINF_1150, MESINF_1504.
* N-Acetylornithine <=> N-Acetyl-L-glutamate 5-semialdehyde. N-Acetylornithine + 2-Oxoglutarate <=> N-Acetyl-L-glutamate 5-semialdehyde + L-Glutamate (R02283, EC 2.6.1.11). Catalysed by acetylornithine/N-succinyldiaminopimelate aminotransferase: argD (MESINF_0045).
* Prunasin <=> Mandelonitrile. Prunasin + H2O <=> Mandelonitrile + D-Glucose (R02558, EC 3.2.1.21). Catalysed by beta-glucosidase: MESINF_1317; beta-glucosidase: MESINF_0264.
* N6-Acetyl-LL-2,6-diaminoheptanedioate <=> LL-2,6-Diaminoheptanedioate. N6-Acetyl-LL-2,6-diaminoheptanedioate + H2O <=> Acetate + LL-2,6-Diaminoheptanedioate (R02733, EC 3.5.1.47). Catalysed by N-acetyldiaminopimelate deacetylase: MESINF_2636.
* Prunasin <=> Amygdalin. Prunasin + D-Glucose <=> Amygdalin + H2O (R02985, EC 3.2.1.21). Catalysed by beta-glucosidase: MESINF_1317; beta-glucosidase: MESINF_0264.
* 5-Phosphoribosylamine <=> 5'-Phosphoribosylglycinamide. ATP + 5-Phosphoribosylamine + Glycine <=> ADP + Orthophosphate + 5'-Phosphoribosylglycinamide (R04144, EC 6.3.4.13). Catalysed by phosphoribosylamine---glycine ligase: purD (MESINF_0564).
* 5'-Phosphoribosylglycinamide <=> 5'-Phosphoribosyl-N-formylglycinamide. 10-Formyltetrahydrofolate + 5'-Phosphoribosylglycinamide <=> Tetrahydrofolate + 5'-Phosphoribosyl-N-formylglycinamide (R04325, EC 2.1.2.2). Catalysed by phosphoribosylglycinamide formyltransferase 1: purN (MESINF_0562).
* 5'-Phosphoribosyl-N-formylglycinamide <=> 2-(Formamido)-N1-(5'-phosphoribosyl)acetamidine. ATP + 5'-Phosphoribosyl-N-formylglycinamide + L-Glutamine + H2O <=> ADP + Orthophosphate + 2-(Formamido)-N1-(5'-phosphoribosyl)acetamidine + L-Glutamate (R04463, EC 6.3.5.3). Catalysed by phosphoribosylformylglycinamidine synthase subunit PurS: MESINF_0557.
* 2-(Formamido)-N1-(5'-phosphoribosyl)acetamidine <=> Aminoimidazole ribotide. ATP + 2-(Formamido)-N1-(5'-phosphoribosyl)acetamidine <=> ADP + Orthophosphate + Aminoimidazole ribotide (R04208, EC 6.3.3.1). Catalysed by phosphoribosylformylglycinamidine cyclo-ligase: purM (MESINF_0561).
* 5-Carboxyamino-1-(5-phospho-D-ribosyl)imidazole <=> 1-(5-Phospho-D-ribosyl)-5-amino-4-imidazolecarboxylate (R07405, EC 5.4.99.18). Catalysed by 5-(carboxyamino)imidazole ribonucleotide mutase: purE (MESINF_0555).
* 1-(5-Phospho-D-ribosyl)-5-amino-4-imidazolecarboxylate <=> 1-(5'-Phosphoribosyl)-5-amino-4-(N-succinocarboxamide)-imidazole. ATP + 1-(5-Phospho-D-ribosyl)-5-amino-4-imidazolecarboxylate + L-Aspartate <=> ADP + Orthophosphate + 1-(5'-Phosphoribosyl)-5-amino-4-(N-succinocarboxamide)-imidazole (R04591, EC 6.3.2.6). Catalysed by phosphoribosylaminoimidazole-succinocarboxamide synthase: purC (MESINF_0556).
* 1-(5'-Phosphoribosyl)-5-amino-4-(N-succinocarboxamide)-imidazole <=> 1-(5'-Phosphoribosyl)-5-amino-4-imidazolecarboxamide. 1-(5'-Phosphoribosyl)-5-amino-4-(N-succinocarboxamide)-imidazole <=> Fumarate + 1-(5'-Phosphoribosyl)-5-amino-4-imidazolecarboxamide (R04559, EC 4.3.2.2). Catalysed by adenylosuccinate lyase: purB (MESINF_0565).
* 1-(5'-Phosphoribosyl)-5-amino-4-imidazolecarboxamide <=> 1-(5'-Phosphoribosyl)-5-formamido-4-imidazolecarboxamide. 10-Formyltetrahydrofolate + 1-(5'-Phosphoribosyl)-5-amino-4-imidazolecarboxamide <=> Tetrahydrofolate + 1-(5'-Phosphoribosyl)-5-formamido-4-imidazolecarboxamide (R04560, EC 2.1.2.3). Catalysed by phosphoribosylaminoimidazolecarboxamide formyltransferase / IMP cyclohydrolase: purH, MESINF_0619.
* UDP-glucose <=> D-Glucose 1-phosphate. UTP + D-Glucose 1-phosphate <=> Diphosphate + UDP-glucose (R00289, EC 2.7.7.9). Catalysed by UTP---glucose-1-phosphate uridylyltransferase: MESINF_0076.
* D-Fructose <=> D-Fructose 6-phosphate. ATP + D-Fructose <=> ADP + D-Fructose 6-phosphate (R00760, EC 2.7.1.4). Catalysed by fructokinase: MESINF_0967.
* UDP-glucose <=> Sucrose 6'-phosphate. UDP-glucose + D-Fructose 6-phosphate <=> UDP + Sucrose 6'-phosphate (R00766, EC 2.4.1.14). Catalysed by sucrose-phosphate synthase: MESINF_0949.
* Sucrose <=> D-Fructose. Sucrose + H2O <=> D-Fructose + D-Glucose (R00801, EC 3.2.1.20). Catalysed by alpha-glucosidase: MESINF_1046.
* Enzyme N6-(dihydrolipoyl)lysine + NAD+ <=> Enzyme N6-(lipoyl)lysine + NADH + H+ (R07618, EC 1.8.1.4). Catalysed by dihydrolipoyl dehydrogenase: MESINF_2674.

Other genes on the map:
* ppdK (MESINF_2160): Pyruvate, phosphate dikinase [K01006; EC 2.7.9.1]
* plsX (MESINF_1863): Phosphate acyltransferase [K03621; EC 2.3.1.274]

Modules complete in this genome:
* Lysine biosynthesis, DAP aminotransferase pathway, aspartate => lysine (M00527)
